C_scindens_ATCC35704 (cumbof/muODE): pentachlorophenol degradation
Organism: an organism or community that the file does not name
3 reactions and 1 gene.

reaction | equation | compartment | EC | gene rule | PMID
3-oxoadipate:NAD+ oxidoreductase | H+ + NADH + Maleylacetate → NAD + 3-Oxoadipate | cytosol | 1.3.1.32 | CP036170_1_2215 | -
3-oxoadipate:NADP+ oxidoreductase | H+ + NADPH + Maleylacetate → NADP + 3-Oxoadipate | cytosol | 1.3.1.32 | CP036170_1_2215 | -
maleylacetate reductase | H+ + NADH + 5-Methylmaleylacetate → NAD + 2-Methyl-3-oxoadipate | cytosol | 1.3.1.32 | CP036170_1_2215 | -